# Peroxisome - Brucella sp. JSBI001
KEGG pathway bruc04146
Organism: Brucella sp. JSBI001 (Prokaryotes > Bacteria > Alphaproteobacteria > Brucella)
Projected from a reference pathway through KEGG orthologs, so not all of it need apply to this organism.
Only part of this genome's gene assignments is listed here.
Class: Cellular Processes > Transport and catabolism

[Genes]
* nudC (LJ361_00080): NAD+ diphosphatase [K03426; EC 3.6.1.22]
* katA (LJ361_08285): catalase [K03781; EC 1.11.1.6]
* LJ361_03125: superoxide dismutase [K04564; EC 1.15.1.1]
* sodC (LJ361_14370): superoxide dismutase, Cu-Zn family [K04565; EC 1.15.1.1]
